One subsystem of AGORA2 Streptococcus agalactiae GB00904, a genome-scale metabolic model of Streptococcus agalactiae GB00904, version 2.01: 4 reactions and 9 genes.

1. 3, 4-Dihydroxyphenylethyleneglycol:NAD+ Oxidoreductase, EC 1.1.1.1
   3,4-Dihydroxymandelaldehyde + H+ + NADH <=> 3,4-Dihydroxyphenylethyleneglycol + NAD+  (cytosol)
   Genes: SAG0354_RS115330 or SAG0354_RS115325 or SAG0354_RS115045 or QOR44_RS07990

2. 3-Maleylpyruvate cis-trans-isomerase
   Maleylpyruvate <=> 3-Fumarylpyruvate  (cytosol)
   Genes: WP_000933071.1

3. ATP:[protein]-L-tyrosine O-phosphotransferase (receptor-type)
   ATP + H+ + Protein tyrosine <=> Protein Tyrosine Phosphate + ADP  (cytosol)
   Genes: WP_000002567.1 or WP_001215128.1

4. Tyrosine Transaminase, EC 2.6.1.1, 2.6.1.5, 2.6.1.57, 2.6.1.9
   2-Oxoglutarate + L-tyrosine <=> 3-(4-hydroxyphenyl)pyruvate + L-glutamate  (cytosol)
   Genes: 1154945.3.1335_18.peg or 1154945.3.580_21.peg

Subsystem: Tyrosine metabolism